Transport, extracellular in an organism or community that the file does not name
Subsystem of EcuniculiGBM1 (maureencarey/paradigm), a genome-scale metabolic model of an organism or community that the file does not name. It holds 54 reactions and 11 genes.
The model file names no subsystems; reactions are grouped by the subsystem or pathway that their identifiers have in BiGG, VMH, KEGG or MetaCyc, so a group may be only a fragment of its pathway.

- Ergosterol [extracellular] → Ergosterol [cytoplasm]. Ergosterol reversible transport, encoded by ECU03_0390-t26_1-p1.
- Zymosterol [extracellular] → Zymosterol [cytoplasm]. Zymosterol reversible transport, encoded by ECU03_0390-t26_1-p1.
- ATP [cytoplasm] + 2 Calcium [cytoplasm] + H2O [cytoplasm] → ADP [cytoplasm] + 2 Calcium [extracellular] + H+ [extracellular] + Phosphate [cytoplasm]. CAATPS, encoded by ECU07_1500-t26_1-p1.
- ATP [cytoplasm] + H2O [cytoplasm] + Phosphatidylethanolamine (18:0/18:2(9Z,12Z)) [cytoplasm] → ADP [cytoplasm] + H+ [cytoplasm] + Phosphatidylethanolamine (18:0/18:2(9Z,12Z)) [extracellular] + Phosphate [cytoplasm]. Aminophospholipid translocase (pe1801829Z12Z), extracellular, encoded by ECU06_0930-t26_1-p1 or ECU09_1440-t26_1-p1.
- ATP [cytoplasm] + H2O [cytoplasm] + Phosphatidylethanolamine (18:1(11Z)/18:2(9Z,12Z)) [cytoplasm] → ADP [cytoplasm] + H+ [cytoplasm] + Phosphatidylethanolamine (18:1(11Z)/18:2(9Z,12Z)) [extracellular] + Phosphate [cytoplasm]. Aminophospholipid translocase (pe18111Z1829Z12Z), extracellular, encoded by ECU06_0930-t26_1-p1 or ECU09_1440-t26_1-p1.
- ATP [cytoplasm] + H2O [cytoplasm] + Phosphatidylethanolamine (18:1(11Z)/18:3(5Z,9Z,12Z)) [cytoplasm] → ADP [cytoplasm] + H+ [cytoplasm] + Phosphatidylethanolamine (18:1(11Z)/18:3(5Z,9Z,12Z)) [extracellular] + Phosphate [cytoplasm]. Aminophospholipid translocase (pe18111Z1835Z9Z12Z), extracellular, encoded by ECU06_0930-t26_1-p1 or ECU09_1440-t26_1-p1.
- ATP [cytoplasm] + H2O [cytoplasm] + Phosphatidylethanolamine (18:1(9Z)/18:1(9Z)) [cytoplasm] → ADP [cytoplasm] + H+ [cytoplasm] + Phosphatidylethanolamine (18:1(9Z)/18:1(9Z)) [extracellular] + Phosphate [cytoplasm]. Aminophospholipid translocase (pe1819Z1819Z), extracellular, encoded by ECU06_0930-t26_1-p1 or ECU09_1440-t26_1-p1.
- ATP [cytoplasm] + H2O [cytoplasm] + Phosphatidylethanolamine (18:1(9Z)/18:4(5Z,9Z,12Z,15Z)) [cytoplasm] → ADP [cytoplasm] + H+ [cytoplasm] + Phosphatidylethanolamine (18:1(9Z)/18:4(5Z,9Z,12Z,15Z)) [extracellular] + Phosphate [cytoplasm]. Aminophospholipid translocase (pe1819Z1845Z9Z12Z15Z), extracellular, encoded by ECU06_0930-t26_1-p1 or ECU09_1440-t26_1-p1.
- ATP [cytoplasm] + H2O [cytoplasm] + Phosphatidylglycerophosphate (1-(11Z)-octadecenoyl,2-hexadecanoyl, 18:1(11Z)/16:0) [cytoplasm] → ADP [cytoplasm] + H+ [cytoplasm] + Phosphatidylglycerophosphate (1-(11Z)-octadecenoyl,2-hexadecanoyl, 18:1(11Z)/16:0) [extracellular] + Phosphate [cytoplasm]. Aminophospholipid translocase (pgp18111Z160), extracellular, encoded by ECU06_0930-t26_1-p1 or ECU09_1440-t26_1-p1.
- Fecosterol [extracellular] → Fecosterol [cytoplasm]. Fecosterol reversible transport, encoded by ECU03_0390-t26_1-p1.
- H+ [extracellular] + Peptide [extracellular] → H+ [cytoplasm] + Peptide [cytoplasm]. Peptide transport in via proton symport, encoded by ECU11_1050-t26_1-p1.
- ATP [cytoplasm] + H2O [cytoplasm] + 1-Phosphatidyl-D-myo-inositol (1-(9Z)-octadecenoyl,2-hexadecanoyl, 18:1(9Z)/16:0) [cytoplasm] → ADP [cytoplasm] + H+ [cytoplasm] + 1-Phosphatidyl-D-myo-inositol (1-(9Z)-octadecenoyl,2-hexadecanoyl, 18:1(9Z)/16:0) [extracellular] + Phosphate [cytoplasm]. Aminophospholipid translocase (pail1819Z160), extracellular, encoded by ECU06_0930-t26_1-p1 or ECU09_1440-t26_1-p1.
- ATP [cytoplasm] + H2O [cytoplasm] + Phosphatidylethanolamine (18:0/18:1(9Z)) [cytoplasm] → ADP [cytoplasm] + H+ [cytoplasm] + Phosphatidylethanolamine (18:0/18:1(9Z)) [extracellular] + Phosphate [cytoplasm]. Aminophospholipid translocase (pe1801819Z), extracellular, encoded by ECU06_0930-t26_1-p1 or ECU09_1440-t26_1-p1.
- ATP [cytoplasm] + H2O [cytoplasm] + Phosphatidylethanolamine (18:1(9Z)/18:2(9Z,12Z)) [cytoplasm] → ADP [cytoplasm] + H+ [cytoplasm] + Phosphatidylethanolamine (18:1(9Z)/18:2(9Z,12Z)) [extracellular] + Phosphate [cytoplasm]. Aminophospholipid translocase (pe1819Z1829Z12Z), extracellular, encoded by ECU06_0930-t26_1-p1 or ECU09_1440-t26_1-p1.
- ATP [cytoplasm] + H2O [cytoplasm] + Phosphatidylglycerol (1-(11Z)-octadecenoyl,2-hexadecanoyl, 18:1(11Z)/16:0) [cytoplasm] → ADP [cytoplasm] + H+ [cytoplasm] + Phosphatidylglycerol (1-(11Z)-octadecenoyl,2-hexadecanoyl, 18:1(11Z)/16:0) [extracellular] + Phosphate [cytoplasm]. Aminophospholipid translocase (pg18111Z160), extracellular, encoded by ECU06_0930-t26_1-p1 or ECU09_1440-t26_1-p1.
- ATP [cytoplasm] + H2O [cytoplasm] + Phosphatidylglycerol (1-(9Z)-octadecenoyl,2-hexadecanoyl, 18:1(9Z)/16:0) [cytoplasm] → ADP [cytoplasm] + H+ [cytoplasm] + Phosphatidylglycerol (1-(9Z)-octadecenoyl,2-hexadecanoyl, 18:1(9Z)/16:0) [extracellular] + Phosphate [cytoplasm]. Aminophospholipid translocase (pg1819Z160), extracellular, encoded by ECU06_0930-t26_1-p1 or ECU09_1440-t26_1-p1.
- ATP [cytoplasm] + H2O [cytoplasm] + Phosphatidylglycerophosphate (1-(9Z)-octadecenoyl,2-hexadecanoyl, 18:1(9Z)/16:0) [cytoplasm] → ADP [cytoplasm] + H+ [cytoplasm] + Phosphatidylglycerophosphate (1-(9Z)-octadecenoyl,2-hexadecanoyl, 18:1(9Z)/16:0) [extracellular] + Phosphate [cytoplasm]. Aminophospholipid translocase (pgp1819Z160), extracellular, encoded by ECU06_0930-t26_1-p1 or ECU09_1440-t26_1-p1.
- Episterol [extracellular] → Episterol [cytoplasm]. Episterol reversible transport, encoded by ECU03_0390-t26_1-p1.
- H+ [extracellular] + Sodium [cytoplasm] → H+ [cytoplasm] + Sodium [extracellular]. Sodium proton antiporter  HNA is 11, encoded by ECU04_1470-t26_1-p1.
- Fe2+ [extracellular] + GTP [cytoplasm] + H2O [cytoplasm] → Fe2+ [cytoplasm] + GDP [cytoplasm] + H+ [cytoplasm] + Phosphate [cytoplasm]. Ferrous iron uptake (GTP-dependent), plasma membrane, encoded by ECU08_0240-t26_1-p1.
- ATP [cytoplasm] + H2O [cytoplasm] + Phosphatidylethanolamine (18:0/18:3(5Z,9Z,12Z)) [cytoplasm] → ADP [cytoplasm] + H+ [cytoplasm] + Phosphatidylethanolamine (18:0/18:3(5Z,9Z,12Z)) [extracellular] + Phosphate [cytoplasm]. Aminophospholipid translocase (pe1801835Z9Z12Z), extracellular, encoded by ECU06_0930-t26_1-p1 or ECU09_1440-t26_1-p1.
- ATP [cytoplasm] + H2O [cytoplasm] + Phosphatidylethanolamine (18:0/18:4(5Z,9Z,12Z,15Z)) [cytoplasm] → ADP [cytoplasm] + H+ [cytoplasm] + Phosphatidylethanolamine (18:0/18:4(5Z,9Z,12Z,15Z)) [extracellular] + Phosphate [cytoplasm]. Aminophospholipid translocase (pe1801845Z9Z12Z15Z), extracellular, encoded by ECU06_0930-t26_1-p1 or ECU09_1440-t26_1-p1.
- ATP [cytoplasm] + H2O [cytoplasm] + Phosphatidylethanolamine (18:1(11Z)/18:1(9Z)) [cytoplasm] → ADP [cytoplasm] + H+ [cytoplasm] + Phosphatidylethanolamine (18:1(11Z)/18:1(9Z)) [extracellular] + Phosphate [cytoplasm]. Aminophospholipid translocase (pe18111Z1819Z), extracellular, encoded by ECU06_0930-t26_1-p1 or ECU09_1440-t26_1-p1.
- ATP [cytoplasm] + H2O [cytoplasm] + Phosphatidylethanolamine (18:1(11Z)/18:4(5Z,9Z,12Z,15Z)) [cytoplasm] → ADP [cytoplasm] + H+ [cytoplasm] + Phosphatidylethanolamine (18:1(11Z)/18:4(5Z,9Z,12Z,15Z)) [extracellular] + Phosphate [cytoplasm]. Aminophospholipid translocase (pe18111Z1845Z9Z12Z15Z), extracellular, encoded by ECU06_0930-t26_1-p1 or ECU09_1440-t26_1-p1.
- ATP [cytoplasm] + H2O [cytoplasm] + Phosphatidylethanolamine (18:2(9Z,12Z)/18:3(5Z,9Z,12Z)) [cytoplasm] → ADP [cytoplasm] + H+ [cytoplasm] + Phosphatidylethanolamine (18:2(9Z,12Z)/18:3(5Z,9Z,12Z)) [extracellular] + Phosphate [cytoplasm]. Aminophospholipid translocase (pe1829Z12Z1835Z9Z12Z), extracellular, encoded by ECU06_0930-t26_1-p1 or ECU09_1440-t26_1-p1.
- Lanosterol [extracellular] → Lanosterol [cytoplasm]. Lanosterol reversible transport, encoded by ECU03_0390-t26_1-p1.
- ATP [cytoplasm] + H2O [cytoplasm] + 1-Phosphatidyl-D-myo-inositol (1-(11Z)-octadecenoyl,2-hexadecanoyl, 18:1(11Z)/16:0) [cytoplasm] → ADP [cytoplasm] + H+ [cytoplasm] + 1-Phosphatidyl-D-myo-inositol (1-(11Z)-octadecenoyl,2-hexadecanoyl, 18:1(11Z)/16:0) [extracellular] + Phosphate [cytoplasm]. Aminophospholipid translocase (pail18111Z160), extracellular, encoded by ECU06_0930-t26_1-p1 or ECU09_1440-t26_1-p1.
- ATP [cytoplasm] + H2O [cytoplasm] + Phosphatidylethanolamine (18:1(9Z)/18:3(5Z,9Z,12Z)) [cytoplasm] → ADP [cytoplasm] + H+ [cytoplasm] + Phosphatidylethanolamine (18:1(9Z)/18:3(5Z,9Z,12Z)) [extracellular] + Phosphate [cytoplasm]. Aminophospholipid translocase (pe1819Z1835Z9Z12Z), extracellular, encoded by ECU06_0930-t26_1-p1 or ECU09_1440-t26_1-p1.
- ATP [cytoplasm] + H2O [cytoplasm] → ADP [cytoplasm] + H+ [extracellular] + Phosphate [cytoplasm]. ATPase  cytosolic (EC 3.6.3.3, 3.6.3.38, 3.6.3.28, 3.6.3.21, 3.6.3.32, 3.6.3.34, 3.6.3.31, 3.6.3.20, 3.6.3.47, 3.6.3.41, 3.6.4.3, 3.6.4.7, 3.6.3.51, 3.6.4.1, 3.6.4.11, 3.6.3.6, 3.6.3.26, 3.6.3.7, 3.6.3.4, 3.6.3.49, 3.6.4.6, 3.6.4.9, 3.6.3.11, 3.6.1.3, 3.6.3.22, 3.6.3.5, 3.6.3.29, 3.6.3.18, 3.6.3.42, 3.6.3.17, 3.6.3.44, 3.6.3.19, 3.6.3.2, 3.6.3.25, 3.6.3.14, 3.6.4.8, 3.6.3.43, 3.6.3.30, 3.6.3.23, 3.6.3.8, 3.6.3.37, 3.6.3.15, 3.6.3.48, 3.6.3.36, 3.6.3.12, 3.6.4.4, 3.6.3.27, 3.6.3.24, 3.6.3.52, 3.6.3.1, 3.6.4.5, 3.6.3.54, 3.6.3.39, 3.6.1.8, 3.6.4.13, 3.6.3.10, 3.6.3.16, 3.6.1.15, 3.6.1.5, 3.6.4.2, 3.6.3.33, 3.6.3.50, 3.6.3.35, 3.6.4.12, 3.6.3.9, 3.6.3.40, 3.6.4.10, 3.6.3.53, 3.6.3.46), encoded by ECU02_0100 or ECU05_0060 or ECU11_0540 or ECU11_0840.
- H+ [extracellular] + Zinc [extracellular] → H+ [cytoplasm] + Zinc [cytoplasm]. Zinc (Zn2+)-Iron (Fe2+) Permease (Zip), Tcdb:2.A.55.2.3, no gene assigned.
- L-Aspartate [extracellular] + 2 H+ [extracellular] → L-Aspartate [cytoplasm] + 2 H+ [cytoplasm]. Aspartate transport via proton symport (2 H), no gene assigned.
- L-Aspartate [extracellular] + 3 H+ [extracellular] → L-Aspartate [cytoplasm] + 3 H+ [cytoplasm]. L-asparate transport via proton symport (3 H), no gene assigned.
- ATP [cytoplasm] + Reduced glutathione [cytoplasm] + H2O [cytoplasm] → ADP [cytoplasm] + Reduced glutathione [extracellular] + H+ [cytoplasm] + Phosphate [cytoplasm]. ATP-binding Cassette (ABC) TCDB:3.A.1.208.15, no gene assigned.
- ATP [cytoplasm] + CoA [cytoplasm] + Hexadecanoate (n-C16:0) [extracellular] → AMP [cytoplasm] + Palmitoyl-CoA (n-C16:0CoA) [cytoplasm] + Diphosphate [cytoplasm]. Uptake of Hexadecanoate by the enterocytes (EC 6.2.1.3), no gene assigned.
- ATP [cytoplasm] + Calcium [cytoplasm] + H2O [cytoplasm] → ADP [cytoplasm] + Calcium [extracellular] + H+ [extracellular] + Phosphate [cytoplasm]. Ca ATPase, no gene assigned.
- ATP [cytoplasm] + H2O [cytoplasm] + Protoheme C34H30FeN4O4 [cytoplasm] → ADP [cytoplasm] + H+ [cytoplasm] + Protoheme C34H30FeN4O4 [extracellular] + Phosphate [cytoplasm]. Heme Transport by ABCg2, no gene assigned.
- H2O [extracellular] → H2O [cytoplasm]. H2O transport via diffusion, no gene assigned.
- 4 Fe2+ [extracellular] + 4 H+ [extracellular] + O2 [extracellular] → 4 Iron (Fe3+) [cytoplasm] + 2 H2O [extracellular]. Ferric iron updtake (oxidizing), plasma membrane (EC 1.16.3.1), no gene assigned.
- H+ [extracellular] + Isoleucyl-Arginyl-Isoleucine [extracellular] → H+ [cytoplasm] + Isoleucyl-Arginyl-Isoleucine [cytoplasm]. Transport of IleArgIle, Extracellular, no gene assigned.
- H+ [extracellular] + Leucyl-Leucyl-Tryptophan [extracellular] → H+ [cytoplasm] + Leucyl-Leucyl-Tryptophan [cytoplasm]. Transport of LeuLeuTrp, Extracellular, no gene assigned.
- Oxidized glutathione [extracellular] → Oxidized glutathione [cytoplasm]. Oxidized glutathione irreversible uniport, no gene assigned.
- H+ [extracellular] + Valyl-Leucyl-Phenylalanine [extracellular] → H+ [cytoplasm] + Valyl-Leucyl-Phenylalanine [cytoplasm]. Transport of ValLeuPhe, Extracellular, no gene assigned.
- IMP [extracellular] → IMP [cytoplasm]. Transport of IMP, no gene assigned.
- O2 [extracellular] ⇌ O2 [cytoplasm]. O2 transport  diffusion, no gene assigned.
- Sulfite [cytoplasm] → Sulfite [extracellular]. Sulfite transport  efflux  cytosol to extracellular, no gene assigned.
- Octadecanoate (n-C18:0) [extracellular] ⇌ Octadecanoate (n-C18:0) [cytoplasm]. Octadecanoate  n C180  transport in via uniport, no gene assigned.
- H+ [extracellular] + Leucylleucine [extracellular] → H+ [cytoplasm] + Leucylleucine [cytoplasm]. Transport of Leucylleucine by the apical PEPT1 amino acid transporters across the brush border cells of the enterocytes of the intestine and renal cells, no gene assigned.
- Putrescine [cytoplasm] → Putrescine [extracellular]. Putrescine excretion  cytosol to extracellular, no gene assigned.
- Hydrogen peroxide [extracellular] ⇌ Hydrogen peroxide [cytoplasm]. Hydrogen peroxide transport via diffusion, no gene assigned.
- H+ [extracellular] + Leucyl-Tyrosyl-Tyrosine [extracellular] → H+ [cytoplasm] + Leucyl-Tyrosyl-Tyrosine [cytoplasm]. Transport of Leutyrtyr, Extracellular, no gene assigned.
- Arginyl-Seryl-Serine [extracellular] + H+ [extracellular] → Arginyl-Seryl-Serine [cytoplasm] + H+ [cytoplasm]. Transport of ArgSerSer, Extracellular, no gene assigned.
- CO2 [extracellular] ⇌ CO2 [cytoplasm]. CO2 transporter via diffusion, no gene assigned.
- ATP [cytoplasm] + H2O [cytoplasm] + Sulfate [cytoplasm] → ADP [cytoplasm] + H+ [cytoplasm] + Phosphate [cytoplasm] + Sulfate [extracellular]. Active transport, no gene assigned.
- 2 Bicarbonate [cytoplasm] + Sulfate [extracellular] → 2 Bicarbonate [extracellular] + Sulfate [cytoplasm]. Sulfate transport via bicarbonate countertransport, no gene assigned.

Genes: ECU03_0390-t26_1-p1, ECU07_1500-t26_1-p1, ECU06_0930-t26_1-p1, ECU09_1440-t26_1-p1, ECU11_1050-t26_1-p1, ECU04_1470-t26_1-p1, ECU08_0240-t26_1-p1, ECU02_0100, ECU05_0060, ECU11_0540, ECU11_0840